Gut microbiome atlas model msp_1412: Inositol phosphate metabolism
Organism: Prevotella disiens (metagenomic species pangenome msp_1412)
4 reactions.
The model file names no subsystems; reactions are grouped by the subsystem or pathway that their identifiers have in BiGG, VMH, KEGG or MetaCyc, so a group may be only a fragment of its pathway.

- H2O + Inositol 1-phosphate => Phosphate + H+ + L-Inositol in the cytosol. myo-Inositol 1-phosphate phosphahydrolase (EC 3.1.3.25), no gene assigned.
- H2O + Inositol 4-phosphate => Phosphate + H+ + L-Inositol in the cytosol. myo-Inositol 4-phosphate phosphahydrolase (EC 3.1.3.25), no gene assigned.
- H2O + Phytate => Phosphate + H+ + Inositol 1,2,4,5,6-pentakisphosphate in the cytosol. myo-Inositol-hexakisphosphate 3-phosphohydrolase (EC 3.1.3.8, 3.1.3.62), no gene assigned.
- ATP + 1-Phosphatidyl-myo-inositol => ADP + Phosphatidylinositol 4-phosphate in the cytosol. ATP:1-Phosphatidyl-1D-myo-inositol 4-phosphotransferase (EC 2.7.1.67), no gene assigned.